filtered-Reactions.tbl (DriesClose/Validation-PaRMMoSaHN): ammonia assimilation cycle III
Organism: an organism or community that the file does not name
5 reactions and 3 genes.

reaction | equation | compartment | EC | gene rule | PMID
D-Glutamine amidohydrolase | H2O + D-Glutamine => NH3 + D-Glutamate | cytosol | 3.5.1.38, 3.5.1.2 | MAHDIM_06835 and MAHDIM_08320 | -
glutamine synthetase, putative | ATP + NH3 + Undecaprenyl-diphospho-N-acetylmuramoyl-(N-acetylglucosamine)-L-alanyl-D-glutamyl-L-lysyl-D-alanyl-D-alanine => Phosphate + H+ + ADP + Undecaprenyl-diphospho-N-acetylmuramoyl-(N-acetylglucosamine)-L-alanyl-D-glutaminyl-L-lysyl-D-alanyl-D-alanine | cytosol | 6.3.1.2 | MAHDIM_12495 | -
glutamine synthetase, putative | ATP + NH3 + Undecaprenyl-diphospho-N-acetylmuramoyl--N-acetylglucosamine-L-ala-D-glu-meso-2-6-diaminopimeloyl-D-ala-D-ala => Phosphate + H+ + ADP + Undecaprenyl-diphospho-N-acetylmuramoyl-(N-acetylglucosamine)-L-alanyl-D-glutaminyl-meso-2,6-diaminopimeloyl-D-alanyl-D-alanine | cytosol | 6.3.1.2 | MAHDIM_12495 | -
L-Glutamate:ammonia ligase (ADP-forming) | ATP + L-Glutamate + NH3 => Phosphate + H+ + ADP + L-Glutamine | cytosol | 6.3.1.2 | MAHDIM_12495 | -
L-Glutamine amidohydrolase | H2O + L-Glutamine => L-Glutamate + NH3 | cytosol | 3.5.1.38, 3.5.1.2 | MAHDIM_06835 and MAHDIM_08320 | -